GCF_964252455.1 (pascalaldo/bigg_models_data): ATP-driven transport
Organism: an organism or community that the file does not name
12 reactions and 20 genes.
The model file names no subsystems; reactions are grouped by the subsystem or pathway that their identifiers have in BiGG, VMH, KEGG or MetaCyc, so a group may be only a fragment of its pathway.

- L-Arginine [extracellular space] + ATP [cytosol] + H2O [cytosol] → ADP [cytosol] + L-Arginine [cytosol] + H+ [cytosol] + Phosphate [cytosol]. L-arginine transport via ABC system (EC 3.6.3.21), encoded by CLOINNGCF_964252455_05440 or CLOINNGCF_964252455_05445 or CLOINNGCF_964252455_17580 or (CLOINNGCF_964252455_15330 and CLOINNGCF_964252455_15335 and CLOINNGCF_964252455_15340).
- L-Asparagine [extracellular space] + ATP [cytosol] + H2O [cytosol] → ADP [cytosol] + L-Asparagine [cytosol] + H+ [cytosol] + Phosphate [cytosol]. L-asparagine transport via ABC system, encoded by CLOINNGCF_964252455_05440 or CLOINNGCF_964252455_05445 or CLOINNGCF_964252455_17580.
- ATP [cytosol] + Glycine [extracellular space] + H2O [cytosol] → ADP [cytosol] + Glycine [cytosol] + H+ [cytosol] + Phosphate [cytosol]. Glycine transport via ABC system, encoded by CLOINNGCF_964252455_05440 or CLOINNGCF_964252455_05445 or CLOINNGCF_964252455_17580.
- ATP [cytosol] + H2O [cytosol] + L-Lysine [extracellular space] → ADP [cytosol] + H+ [cytosol] + L-Lysine [cytosol] + Phosphate [cytosol]. L-lysine transport via ABC system (EC 3.6.3.21), encoded by CLOINNGCF_964252455_05440 or CLOINNGCF_964252455_05445 or CLOINNGCF_964252455_17580.
- ATP [cytosol] + H2O [cytosol] + Sodium [extracellular space] → ADP [cytosol] + H+ [cytosol] + Sodium [cytosol] + Phosphate [cytosol]. NAabc, encoded by CLOINNGCF_964252455_12180 or CLOINNGCF_964252455_19275.
- ATP [cytosol] + H2O [cytosol] + Nitrate [extracellular space] → ADP [cytosol] + H+ [cytosol] + Nitrate [cytosol] + Phosphate [cytosol]. NO3abc, encoded by CLOINNGCF_964252455_15500 or CLOINNGCF_964252455_20780 or (CLOINNGCF_964252455_08725 and CLOINNGCF_964252455_08730 and CLOINNGCF_964252455_08735).
- ATP [cytosol] + H2O [cytosol] + L-Phenylalanine [extracellular space] → ADP [cytosol] + H+ [cytosol] + L-Phenylalanine [cytosol] + Phosphate [cytosol]. PHEabc, encoded by CLOINNGCF_964252455_05440 or CLOINNGCF_964252455_05445 or CLOINNGCF_964252455_17580.
- ATP [cytosol] + H2O [cytosol] + Phosphonate [extracellular space] → ADP [cytosol] + H+ [cytosol] + Phosphate [cytosol] + Phosphonate [cytosol]. PPATabc, encoded by CLOINNGCF_964252455_04730 or CLOINNGCF_964252455_04745.
- ATP [cytosol] + H2O [cytosol] + L-Serine [extracellular space] → ADP [cytosol] + H+ [cytosol] + Phosphate [cytosol] + L-Serine [cytosol]. L-serine transport via ABC system, encoded by CLOINNGCF_964252455_05440 or CLOINNGCF_964252455_05445 or CLOINNGCF_964252455_17580.
- ATP [cytosol] + H2O [cytosol] + L-Threonine [extracellular space] → ADP [cytosol] + H+ [cytosol] + Phosphate [cytosol] + L-Threonine [cytosol]. L-threonine transport via ABC system, encoded by CLOINNGCF_964252455_05440 or CLOINNGCF_964252455_05445 or CLOINNGCF_964252455_17580 or (CLOINNGCF_964252455_14470 and CLOINNGCF_964252455_14475 and CLOINNGCF_964252455_14480 and CLOINNGCF_964252455_14485 and CLOINNGCF_964252455_14490).
- ATP [cytosol] + H2O [cytosol] + L-Tryptophan [extracellular space] → ADP [cytosol] + H+ [cytosol] + Phosphate [cytosol] + L-Tryptophan [cytosol]. TRPabc, encoded by CLOINNGCF_964252455_05440 or CLOINNGCF_964252455_05445 or CLOINNGCF_964252455_17580.
- ATP [cytosol] + H2O [cytosol] + L-Tyrosine [extracellular space] → ADP [cytosol] + H+ [cytosol] + Phosphate [cytosol] + L-Tyrosine [cytosol]. TYRabc, encoded by CLOINNGCF_964252455_05440 or CLOINNGCF_964252455_05445 or CLOINNGCF_964252455_17580.

Genes: CLOINNGCF_964252455_05440, CLOINNGCF_964252455_05445, CLOINNGCF_964252455_17580, CLOINNGCF_964252455_15330, CLOINNGCF_964252455_15335, CLOINNGCF_964252455_15340, CLOINNGCF_964252455_12180, CLOINNGCF_964252455_19275, CLOINNGCF_964252455_15500, CLOINNGCF_964252455_20780, CLOINNGCF_964252455_08725, CLOINNGCF_964252455_08730, CLOINNGCF_964252455_08735, CLOINNGCF_964252455_04730, CLOINNGCF_964252455_04745, CLOINNGCF_964252455_14470, CLOINNGCF_964252455_14475, CLOINNGCF_964252455_14480, CLOINNGCF_964252455_14485, CLOINNGCF_964252455_14490